Alanine, aspartate and glutamate metabolism in an organism or community that the file does not name
Subsystem of bh_ungapfilled_model (hariszaf/metabolic_toy_model), a genome-scale metabolic model of an organism or community that the file does not name. It holds 21 reactions and 33 genes.
The model file names no subsystems; reactions are grouped by the subsystem or pathway that their identifiers have in BiGG, VMH, KEGG or MetaCyc, so a group may be only a fragment of its pathway.

1. Carbon-dioxide:ammonia ligase (ADP-forming,carbamate-phosphorylating) (rxn00113_c0), EC 6.3.4.16, 6.3.4.16-
   H2O + 2 ATP + CO2 + NH3 -> 2 ADP + Phosphate + 3 H+ + Carbamoylphosphate  (cytosol)
   Genes: fig.6666666.990220.peg.1197

2. (S)-1-pyrroline-5-carboxylate:NADP+ oxidoreductase (rxn00504_c0), EC 1.5.1.12
   2 H2O + NADP + 1-Pyrroline-5-carboxylate <-> NADPH + L-Glutamate + H+  (cytosol)
   Genes: fig.6666666.990220.peg.471

3. L-Alanine:2-oxoglutarate aminotransferase (rxn00191_c0), EC 2.6.1.2
   2-Oxoglutarate + L-Alanine <-> Pyruvate + L-Glutamate  (cytosol)
   Genes: fig.6666666.990220.peg.3500 or fig.6666666.990220.peg.2836

4. L-glutamine:D-fructose-6-phosphate isomerase (deaminating) (rxn00555_c0), EC 2.6.1.16
   L-Glutamine + D-fructose-6-phosphate <-> L-Glutamate + D-Glucosamine phosphate  (cytosol)
   Genes: fig.6666666.990220.peg.3428

5. L-Glutamate:NAD+ oxidoreductase (deaminating) (rxn00182_c0), EC 1.4.1.2, 1.4.1.3, 1.4.1.4
   H2O + NAD + L-Glutamate <-> NADH + NH3 + 2-Oxoglutarate + H+  (cytosol)
   Genes: fig.6666666.990220.peg.4411

6. 4-Aminobutanoate:2-oxoglutarate aminotransferase (rxn01204_c0), EC 2.6.1.19
   2-Oxoglutarate + GABA <-> L-Glutamate + 4-Oxobutanoate  (cytosol)
   Genes: fig.6666666.990220.peg.1024

7. L-Glutamate:ammonia ligase (ADP-forming) (rxn00187_c0), EC 6.3.1.2
   ATP + NH3 + L-Glutamate -> ADP + Phosphate + L-Glutamine + H+  (cytosol)
   Genes: fig.6666666.990220.peg.61

8. L-aspartate:L-glutamine amido-ligase (AMP-forming) (rxn00416_c0), EC 6.3.5.4
   H2O + ATP + L-Aspartate + L-Glutamine -> PPi + AMP + L-Glutamate + 2 H+ + L-Asparagine  (cytosol)
   Genes: fig.6666666.990220.peg.1350

9. L-Glutamate:NADP+ oxidoreductase (deaminating) (rxn00184_c0), EC 1.4.1.3, 1.4.1.4
   H2O + NADP + L-Glutamate <-> NADPH + NH3 + 2-Oxoglutarate + H+  (cytosol)
   Genes: fig.6666666.990220.peg.4096 or fig.6666666.990220.peg.4411 or fig.6666666.990220.peg.655 or fig.6666666.990220.peg.4097

10. L-Aspartate:2-oxoglutarate aminotransferase (rxn00260_c0), EC 2.6.1.1
   2-Oxoglutarate + L-Aspartate <-> L-Glutamate + Oxaloacetate  (cytosol)
   Genes: fig.6666666.990220.peg.4833 or fig.6666666.990220.peg.1037 or fig.6666666.990220.peg.392

11. L-Glutamate:NADP+ oxidoreductase (transaminating) (rxn00085_c0), EC 1.4.1.13
   NADP + 2 L-Glutamate <-> NADPH + 2-Oxoglutarate + L-Glutamine + H+  (cytosol)
   Genes: fig.6666666.990220.peg.4096 and fig.6666666.990220.peg.4097

12. L-Glutamine amidohydrolase (rxn00189_c0), EC 3.5.1.2, 3.5.1.38, 6.3.5.4
   H2O + L-Glutamine -> NH3 + L-Glutamate  (cytosol)
   Genes: fig.6666666.990220.peg.2539 or fig.6666666.990220.peg.996 or fig.6666666.990220.peg.2359 or fig.6666666.990220.peg.2358

13. L-Asparagine amidohydrolase (rxn00342_c0), EC 3.5.1.1, 3.5.1.38
   H2O + L-Asparagine -> NH3 + L-Aspartate  (cytosol)
   Genes: fig.6666666.990220.peg.1674 or fig.6666666.990220.peg.1534 or fig.6666666.990220.peg.650

14. L-Aspartic acid:oxygen oxidoreductase (deaminating) (rxn00262_c0), EC 1.4.3.16, 1.4.3.2
   H2O + O2 + L-Aspartate -> NH3 + H2O2 + Oxaloacetate  (cytosol)
   Genes: fig.6666666.990220.peg.775

15. L-Aspartate:ammonia ligase (AMP-forming) (rxn00340_c0), EC 6.3.1.1, 6.3.5.4
   ATP + NH3 + L-Aspartate -> PPi + AMP + 2 H+ + L-Asparagine  (cytosol)
   Genes: fig.6666666.990220.peg.3446

16. aspartate racemase (rxn00348_c0), EC 5.1.1.13
   L-Aspartate <-> D-Aspartate  (cytosol)
   Genes: fig.6666666.990220.peg.2914 or fig.6666666.990220.peg.1263

17. L-Citrulline:L-aspartate ligase (AMP-forming) (rxn01434_c0), EC 6.3.4.5
   ATP + L-Aspartate + Citrulline -> PPi + AMP + 2 H+ + L-Argininosuccinate  (cytosol)
   Genes: fig.6666666.990220.peg.2338

18. 2-(Nomega-L-arginino)succinate arginine-lyase (fumarate-forming) (rxn00802_c0), EC 4.3.2.1
   L-Argininosuccinate <-> L-Arginine + Fumarate  (cytosol)
   Genes: fig.6666666.990220.peg.4117

19. L-Aspartate ammonia-lyase (rxn00347_c0), EC 3.5.1.38, 4.3.1.1
   L-Aspartate <-> NH3 + Fumarate  (cytosol)
   Genes: fig.6666666.990220.peg.3066

20. Succinate-semialdehyde:NADP+ oxidoreductase (rxn00509_c0), EC 1.2.1.16, 1.2.1.79
   H2O + NADP + 4-Oxobutanoate -> NADPH + Succinate + 2 H+  (cytosol)
   Genes: fig.6666666.990220.peg.1023

21. Succinate-semialdehyde:NAD+ oxidoreductase (rxn00508_c0), EC 1.2.1.16, 1.2.1.24
   H2O + NAD + 4-Oxobutanoate -> NADH + Succinate + 2 H+  (cytosol)
   Genes: fig.6666666.990220.peg.2103 or fig.6666666.990220.peg.2538 or fig.6666666.990220.peg.2927

Genes: fig.6666666.990220.peg.1023, fig.6666666.990220.peg.775, fig.6666666.990220.peg.1350, fig.6666666.990220.peg.3500, fig.6666666.990220.peg.2836, fig.6666666.990220.peg.4117, fig.6666666.990220.peg.3446, fig.6666666.990220.peg.3428, fig.6666666.990220.peg.4411, fig.6666666.990220.peg.1024, fig.6666666.990220.peg.2914, fig.6666666.990220.peg.1263, fig.6666666.990220.peg.2103, fig.6666666.990220.peg.2538, fig.6666666.990220.peg.2927, fig.6666666.990220.peg.61, fig.6666666.990220.peg.1197, fig.6666666.990220.peg.2539, fig.6666666.990220.peg.996, fig.6666666.990220.peg.2359, fig.6666666.990220.peg.2358, fig.6666666.990220.peg.4096, fig.6666666.990220.peg.655, fig.6666666.990220.peg.4097, fig.6666666.990220.peg.4833, fig.6666666.990220.peg.1037, fig.6666666.990220.peg.392, fig.6666666.990220.peg.2338, fig.6666666.990220.peg.1674, fig.6666666.990220.peg.1534, fig.6666666.990220.peg.650, fig.6666666.990220.peg.3066, fig.6666666.990220.peg.471